585528.15 (emmamglass/Gardnerella_Pangenome): Inositol phosphate metabolism
Organism: Gardnerella vaginalis ATCC 14018 = JCM 11026
3 reactions and 1 gene.
The model file names no subsystems; reactions are grouped by the subsystem or pathway that their identifiers have in BiGG, VMH, KEGG or MetaCyc, so a group may be only a fragment of its pathway.
The model names genes by KEGG entries, such as gvg:HMPREF0421_20796. These are probably homologs, not this organism's own genes.

1. 1D-myo-Inositol 1-phosphate phosphohydrolase (rxn30897_c), EC 3.1.3.25
   Inositol 1-phosphate + H2O → L-Inositol + Phosphate  (cytosol)
   Genes: gvg:HMPREF0421_20796

2. CDPdiacylglycerol:myo-inositol 3-phosphatidyltransferase (rxn06046_c), EC 2.7.8.11
   L-Inositol + CDP-diacylglycerol ⇌ 1-Phosphatidyl-myo-inositol + CMP + H+  (cytosol)

3. 1D-myo-Inositol 4-phosphate phosphohydrolase (rxn28169_c), EC 3.1.3.25
   Inositol 4-phosphate + H2O → Phosphate + L-Inositol  (cytosol)
   Genes: gvg:HMPREF0421_20796